# Methane metabolism - Yersinia pestis PBM19
KEGG pathway ypw00680
Organism: Yersinia pestis PBM19 (Prokaryotes > Bacteria > Enterobacteria > Yersinia)
Genes are placed on KEGG's reference pathway by orthology. The organism may not use every step.
Class: Metabolism > Energy metabolism

Methane is metabolized principally by methanotrophs and methanogens in the global carbon cycle. Methanotrophs consume methane as the only source of carbon, while methanogens produce methane as a metabolic byproduct. Methylotrophs, which are microorganisms that can obtain energy for growth by oxidizing one-carbon compounds, such as methanol and methane, are situated between methanotrophs and methanogens. Methanogens can obtain energy for growth by converting a limited number of substrates to methane under anaerobic conditions. Three types of methanogenic pathways are known: CO2 to methane, methanol to methane, and acetate to methane. Methanogens use 2-mercaptoethanesulfonate (CoM; coenzyme M) as the terminal methyl carrier in methanogenesis and have four enzymes for CoM biosynthesis. Coenzyme B-Coenzyme M heterodisulfide reductase (Hdr), requiring for the final reaction steps of methanogenic pathway, is divided into two types: cytoplasmic HdrABC in most methanogens and membrane-bound HdrED in Methanosarcina species. In methanotrophs and methyltrophs methane is oxidized to form formaldehyde, which is at the diverging point for further oxidation to CO2 for energy source and assimilation for biosynthesis. There are three pathways that convert formaldehyde to C2 or C3 compounds: serine pathway, ribulose monophosphate pathway, and xylulose monophosphate pathway. The first two pathways are found in prokaryotes and the third is found in yeast. As a special case of methylotrophs, various amines can be used as carbon sources in trimethylamine metabolism.

Serine biosynthesis, glycerate-3P => serine (module M00020, complete in this genome):
1. 3-Phospho-D-glycerate => 3-Phosphonooxypyruvate. 3-Phospho-D-glycerate + NAD+ <=> 3-Phosphonooxypyruvate + NADH + H+ (R01513, EC 1.1.1.95). Catalysed by D-3-phosphoglycerate dehydrogenase / 2-oxoglutarate reductase: CH59_555, serA (CH59_950).
2. 3-Phosphonooxypyruvate => O-Phospho-L-serine. O-Phospho-L-serine + 2-Oxoglutarate <=> 3-Phosphonooxypyruvate + L-Glutamate (R04173, EC 2.6.1.52). Catalysed by phosphoserine aminotransferase: serC (CH59_452).
3. O-Phospho-L-serine => L-Serine. O-Phospho-L-serine + H2O <=> L-Serine + Orthophosphate (R00582, EC 3.1.3.3). Catalysed by phosphoserine phosphatase: serB (CH59_1420).

Formaldehyde assimilation, xylulose monophosphate pathway (module M00344, partly present):
1. Formaldehyde => Glycerone. Reaction R01440. No gene is listed for this step.
2. Glycerone => Glycerone phosphate. Reaction R01011. No gene is listed for this step.
3. Glycerone phosphate <=> D-Fructose 1,6-bisphosphate. D-Fructose 1,6-bisphosphate <=> Glycerone phosphate + D-Glyceraldehyde 3-phosphate (R01068, EC 4.1.2.13). Catalysed by fructose-bisphosphate aldolase, class II: fbaA (CH59_944), CH59_1908.
4. D-Fructose 1,6-bisphosphate => D-Fructose 6-phosphate. D-Fructose 1,6-bisphosphate + H2O <=> D-Fructose 6-phosphate + Orthophosphate (R00762, EC 3.1.3.11). Catalysed by fructose-1,6-bisphosphatase II: glpX (CH59_2183); fructose-1,6-bisphosphatase I: CH59_2525.

Further reactions:
Glycine => L-Serine. 5,10-Methylenetetrahydrofolate + Glycine + H2O <=> Tetrahydrofolate + L-Serine (R00945, EC 2.1.2.1). Catalysed by glycine hydroxymethyltransferase: CH59_3166.
2-Phospho-D-glycerate <=> Phosphoenolpyruvate. 2-Phospho-D-glycerate <=> Phosphoenolpyruvate + H2O (R00658, EC 4.2.1.11). Catalysed by enolase 1/2/3: eno (CH59_2671).
Phosphoenolpyruvate => Oxaloacetate. Orthophosphate + Oxaloacetate <=> H2O + Phosphoenolpyruvate + CO2 (R00345, EC 4.1.1.31). Catalysed by phosphoenolpyruvate carboxylase: CH59_1875.
Oxaloacetate => (S)-Malate. (S)-Malate + NAD+ <=> Oxaloacetate + NADH + H+ (R00342, EC 1.1.1.37). Catalysed by malate dehydrogenase: mdh (CH59_2529).
Acetate <=> Acetyl phosphate. ATP + Acetate <=> ADP + Acetyl phosphate (R00315, EC 2.7.2.1). Catalysed by acetate kinase: ackA (CH59_98).
Acetyl phosphate <=> Acetyl-CoA. Acetyl-CoA + Orthophosphate <=> CoA + Acetyl phosphate (R00230, EC 2.3.1.8). Catalysed by phosphate acetyltransferase: pta (CH59_99).
Acetate <=> Acetyl-CoA. ATP + Acetate + CoA <=> AMP + Diphosphate + Acetyl-CoA (R00235, EC 6.2.1.1). Catalysed by acetyl-CoA synthetase: acs (CH59_1610).
(2R)-3-Sulfolactate => 3-Sulfopyruvate. (2R)-3-Sulfolactate + NAD+ <=> 3-Sulfopyruvate + NADH + H+ (R07136, EC 1.1.1.37). Catalysed by malate dehydrogenase: mdh.
D-Fructose 6-phosphate => D-Fructose 1,6-bisphosphate. ATP + D-Fructose 6-phosphate <=> ADP + D-Fructose 1,6-bisphosphate (R00756, EC 2.7.1.11). Catalysed by 6-phosphofructokinase 1: pfkA (CH59_2171).
L-Serine => 5,10-Methylenetetrahydromethanopterin. L-Serine + 5,6,7,8-Tetrahydromethanopterin <=> 5,10-Methylenetetrahydromethanopterin + Glycine + H2O (R09099, EC 2.1.2.1). Catalysed by glycine hydroxymethyltransferase: CH59_3166.
2-Phospho-D-glycerate <=> 3-Phospho-D-glycerate (R01518, EC 5.4.2.11, 5.4.2.12). Catalysed by 2,3-bisphosphoglycerate-dependent phosphoglycerate mutase: gpmA (CH59_713); 2,3-bisphosphoglycerate-independent phosphoglycerate mutase: gpmI (CH59_2158); 2,3-bisphosphoglycerate-dependent phosphoglycerate mutase: CH59_1406.
Formate => CO2. Formate + NAD+ <=> H+ + CO2 + NADH (R00519, EC 1.17.1.9). Catalysed by formate dehydrogenase major subunit: fdnG (CH59_2013), CH59_2014; formate dehydrogenase iron-sulfur subunit: fdxH (CH59_2012); formate dehydrogenase subunit gamma: CH59_2011.
CO2 => Formate. CO2 + Hydrogen <=> Formate (R12754, EC 1.17.98.5). Catalysed by formate dehydrogenase (hydrogenase) / hydrogen-dependent carbon dioxide reductase: CH59_1521.
Pyruvate => Phosphoenolpyruvate. ATP + Pyruvate + H2O <=> AMP + Phosphoenolpyruvate + Orthophosphate (R00199, EC 2.7.9.2). Catalysed by pyruvate, water dikinase: ppsA (CH59_4243).
S-(Hydroxymethyl)glutathione => S-Formylglutathione. S-(Hydroxymethyl)glutathione + NAD+ <=> S-Formylglutathione + NADH + H+ (R06983, EC 1.1.1.284). Catalysed by S-(hydroxymethyl)glutathione dehydrogenase / alcohol dehydrogenase: CH59_336.
S-Formylglutathione => Formate. S-Formylglutathione + H2O <=> Formate + Glutathione (R00527, EC 3.1.2.12). Catalysed by S-formylglutathione hydrolase: fghA (CH59_337).
5,6,7,8-Tetrahydromethanopterin + Formaldehyde => 5,10-Methylenetetrahydromethanopterin. 5,6,7,8-Tetrahydromethanopterin + Formaldehyde <=> 5,10-Methylenetetrahydromethanopterin + H2O (R08058, EC 4.2.1.147). Catalysed by 5,6,7,8-tetrahydromethanopterin hydro-lyase: fae (CH59_2).

Modules complete in this genome:
Serine biosynthesis, glycerate-3P => serine (M00020)
